One subsystem of 1950692.0 (lanl/friendlyNets), a genome-scale metabolic model of Bacteroidales bacterium UBA6397: 3 reactions.
The model file names no subsystems; reactions are grouped by the subsystem or pathway that their identifiers have in BiGG, VMH, KEGG or MetaCyc, so a group may be only a fragment of its pathway.

reaction | equation | compartment | EC | gene rule | PMID
rxn45899_c0 | L-Threonine => 2-Aminobut-2-enoate + H2O | cytosol | - | - | -
rxn47659_c0 | 2-Aminobut-2-enoate => 2-iminiobutanoate | cytosol | - | - | -
rxn43798_c0 | H2O + 2-iminiobutanoate => NH3 + 2-Oxobutyrate | cytosol | 3.5.99.10 | - | -

Subsystem: superpathway of branched chain amino acid biosynthesis